AGORA2 Klebsiella pneumoniae ATCC BAA 1705: Unassigned
Organism: Klebsiella pneumoniae ATCC BAA 1705
6 reactions and 14 genes.
Reactions are grouped by the subsystem they have in other AGORA2 strains.

1. Oxaloacetate Decarboxylase (OAADC), EC 1.1.1.38, 1.1.1.40, 4.1.1.-, 4.1.1.3
   H+ + Oxaloacetate → CO2 + Pyruvate  (cytoplasm)
   Genes: KPBAA1705_RS12495 or KPBAA1705_RS12490 or KPBAA1705_RS12485

2. Propanoate:CoA ligase (AMP-forming) irreversible (r0318i)
   ATP + H+ + Propionate → Propinol adenylate + Diphosphate  (cytoplasm)
   Genes: KPBAA1705_RS16295 or WP_002885145.1

3. Propinol Adenylate:Coa Ligase (AMP-Forming) Ec:6.2.1.17 Ec:6.2.1.1 (r0220)
   Propinol adenylate + CoA ⇌ AMP + H+ + Propanoyl-CoA  (cytoplasm)
   Genes: WP_002885145.1 or KPBAA1705_RS16295

4. ATP:(R)-Glycerate 3-Phosphotransferase Ec:2.7.1.31 (r0339)
   ATP + D-glycerate → 3-Phospho-D-glycerate + ADP + H+  (cytoplasm)
   Genes: KPBAA1705_RS26925 or KPBAA1705_RS25335 or KPBAA1705_RS09740 or WP_002904836.1 or WP_002915222.1 or KPBAA1705_RS06620 or WP_002907739.1 or KPBAA1705_RS25715

5. Isocitrate:NADP+ Oxidoreductase (Decarboxylating) Ec:1.1.1.42 (r0422)
   Isocitrate + NADP+ ⇌ oxalatosuccinate(3-) + H+ + NADPH  (cytoplasm)
   Genes: KPBAA1705_RS18240

6. Oxalosuccinate:NADP+ Oxidoreductase (Decarboxylating) Ec:1.1.1.42 (r0082)
   oxalatosuccinate(3-) + H+ → 2-Oxoglutarate + CO2  (cytoplasm)
   Genes: KPBAA1705_RS18240

Genes: KPBAA1705_RS12495, KPBAA1705_RS12490, KPBAA1705_RS12485, KPBAA1705_RS18240, WP_002885145.1, KPBAA1705_RS16295, KPBAA1705_RS26925, KPBAA1705_RS25335, KPBAA1705_RS09740, WP_002904836.1, WP_002915222.1, KPBAA1705_RS06620, WP_002907739.1, KPBAA1705_RS25715